Bifidobacterium shunt in an organism or community that the file does not name
Subsystem of akk_GCF_026072915.1 (Zhangjyfree/fast-mic-manuscript), a genome-scale metabolic model of an organism or community that the file does not name. It holds 30 reactions and 9 genes.

reaction | equation | compartment | EC | gene rule | PMID
rxn00459_c0: 2-phospho-D-glycerate hydro-lyase (phosphoenolpyruvate-forming) | 2-Phospho-D-glycerate ⇌ H2O + Phosphoenolpyruvate | cytosol | 4.2.1.11 | NZ_AP025943_1_1615 or NZ_AP025943_1_961 | -
rxn00148_c0: ATP:pyruvate 2-O-phosphotransferase | H+ + ADP + Phosphoenolpyruvate → Pyruvate + ATP | cytosol | 2.7.1.40 | NZ_AP025943_1_1445 | -
rxn00304_c0: GTP:pyruvate 2-O-phosphotransferase | H+ + Phosphoenolpyruvate + GDP → Pyruvate + GTP | cytosol | 2.7.1.40 | NZ_AP025943_1_1445 | -
rxn00411_c0: CTP:pyruvate 2-O-phosphotransferase | H+ + Phosphoenolpyruvate + CDP → Pyruvate + CTP | cytosol | 2.7.1.40 | NZ_AP025943_1_1445 | -
rxn00460_c0: UTP:pyruvate 2-O-phosphotransferase | H+ + UDP + Phosphoenolpyruvate → Pyruvate + UTP | cytosol | 2.7.1.40 | NZ_AP025943_1_1445 | -
rxn00517_c0: ITP:pyruvate 2-O-phosphotransferase | H+ + Phosphoenolpyruvate + IDP → Pyruvate + ITP | cytosol | 2.7.1.40 | NZ_AP025943_1_1445 | -
rxn00840_c0: dATP:pyruvate 2-O-phosphotransferase | H+ + Phosphoenolpyruvate + dADP → Pyruvate + dATP | cytosol | 2.7.1.40 | NZ_AP025943_1_1445 | -
rxn01354_c0: dGTP:pyruvate 2-O-phosphotransferase | H+ + Phosphoenolpyruvate + dGDP → Pyruvate + dGTP | cytosol | 2.7.1.40 | NZ_AP025943_1_1445 | -
rxn01667_c0: NTP:pyruvate O2-phosphotransferase | H+ + Phosphoenolpyruvate + NDP → Pyruvate + NTP | cytosol | 2.7.1.40 | NZ_AP025943_1_1445 | -
rxn00558_c0: D-glucose-6-phosphate aldose-ketose-isomerase | D-glucose-6-phosphate ⇌ D-fructose-6-phosphate | cytosol | 5.3.1.9 | NZ_AP025943_1_2402 | -
rxn00785_c0: D-Fructose 6-phosphate:D-glyceraldehyde-3-phosphate glycolaldehyde transferase | D-fructose-6-phosphate + Glyceraldehyde3-phosphate ⇌ D-Xylulose5-phosphate + D-Erythrose4-phosphate | cytosol | 2.2.1.1 | NZ_AP025943_1_1334 | -
rxn01116_c0: D-Ribulose-5-phosphate 3-epimerase | D-Ribulose5-phosphate ⇌ D-Xylulose5-phosphate | cytosol | 5.1.3.1 | - | -
rxn01200_c0: Sedoheptulose-7-phosphate:D-glyceraldehyde-3-phosphate glycolaldehyde transferase | Glyceraldehyde3-phosphate + Sedoheptulose7-phosphate ⇌ ribose-5-phosphate + D-Xylulose5-phosphate | cytosol | 2.2.1.1 | NZ_AP025943_1_1334 | -
rxn00777_c0: D-ribose-5-phosphate aldose-ketose-isomerase | ribose-5-phosphate ⇌ D-Ribulose5-phosphate | cytosol | 5.3.1.6 | - | -
rxn15114_c0: D-ribose-5-phosphate aldose-ketose-isomerase | alpha-D-Ribose 5-phosphate ⇌ D-Ribulose5-phosphate | cytosol | 5.3.1.6 | - | -
rxn04443_c0: sedoheptulose-7-phosphate:D-glyceraldehyde-3-phosphate glycolaldehydetransferase | ribose-5-phosphate + Aminofructose 6-phosphate ⇌ Sedoheptulose7-phosphate + Iminoerythrose 4-phosphate | cytosol | 2.2.1.1 | NZ_AP025943_1_1334 | -
rxn04678_c0: D-Sedoheptulose-7-phosphate:thiamin diphosphate glycolaldehydetransferase | TPP + Sedoheptulose7-phosphate ⇌ ribose-5-phosphate + 2-(1,2-Dihydroxyethyl)-TPP | cytosol | 2.2.1.1 | NZ_AP025943_1_1334 | -
rxn04676_c0: D-xylulose-5-phosphate:thiamin diphosphate glycolaldehydetransferase | TPP + D-Xylulose5-phosphate ⇌ Glyceraldehyde3-phosphate + 2-(1,2-Dihydroxyethyl)-TPP | cytosol | 2.2.1.1 | NZ_AP025943_1_1334 | -
rxn00781_c0: D-Glyceraldehyde-3-phosphate:NAD+ oxidoreductase(phosphorylating) | Phosphate + NAD + Glyceraldehyde3-phosphate ⇌ H+ + NADH + 1,3-Bisphospho-D-glycerate | cytosol | 1.2.1.12 | NZ_AP025943_1_361 | -
rxn01100_c0: ATP:3-phospho-D-glycerate 1-phosphotransferase | ATP + 3-Phosphoglycerate ⇌ ADP + 1,3-Bisphospho-D-glycerate | cytosol | 2.7.2.3 | NZ_AP025943_1_360 | -
rxn15228_c0: Sedoheptulose-7-phosphate:D-glyceraldehyde-3-phosphate glycolaldehyde transferase | Glyceraldehyde3-phosphate + Sedoheptulose7-phosphate ⇌ D-Xylulose5-phosphate + alpha-D-Ribose 5-phosphate | cytosol | 2.2.1.1 | NZ_AP025943_1_1334 | -
rxn15271_c0: beta-D-Fructose 6-phosphate:D-glyceraldehyde-3-phosphate glycolaldehyde transferase | Glyceraldehyde3-phosphate + 6-O-phosphonato-beta-D-fructofuranose ⇌ D-Xylulose5-phosphate + D-Erythrose4-phosphate | cytosol | 2.2.1.1 | NZ_AP025943_1_1334 | -
rxn15630_c0: sedoheptulose-7-phosphate:D-glyceraldehyde-3-phosphate glycolaldehydetransferase | Aminofructose 6-phosphate + alpha-D-Ribose 5-phosphate ⇌ Sedoheptulose7-phosphate + Iminoerythrose 4-phosphate | cytosol | 2.2.1.1 | NZ_AP025943_1_1334 | -
rxn15640_c0: D-Sedoheptulose-7-phosphate:thiamin diphosphate glycolaldehydetransferase | TPP + Sedoheptulose7-phosphate ⇌ 2-(1,2-Dihydroxyethyl)-TPP + alpha-D-Ribose 5-phosphate | cytosol | 2.2.1.1 | NZ_AP025943_1_1334 | -
rxn02380_c0: beta-D-Glucose 6-phosphate ketol-isomerase | beta-D-Glucose 6-phosphate ⇌ D-fructose-6-phosphate | cytosol | 5.3.1.9 | NZ_AP025943_1_2402 | -
rxn01106_c0: 2-Phospho-D-glycerate 2,3-phosphomutase | 2-Phospho-D-glycerate ⇌ 3-Phosphoglycerate | cytosol | 5.4.2.12 | NZ_AP025943_1_1050 or NZ_AP025943_1_571 | -
rxn01977_c0: alpha-D-Glucose 6-phosphate ketol-isomerase | D-glucose-6-phosphate ⇌ beta-D-Glucose 6-phosphate | cytosol | 5.3.1.9 | NZ_AP025943_1_2402 | -
rxn02936_c0: 3-Phospho-D-erythronate hydro-lyase | 3-Phospho-D-erythronate ⇌ H2O + Phosphoenol-4-deoxy-3-tetrulosonate | cytosol | 4.2.1.11 | NZ_AP025943_1_1615 or NZ_AP025943_1_961 | -
rxn15364_c0: alpha-D-Glucose 6-phosphate ketol-isomerase | 6-O-phosphonato-alpha-D-glucopyranose ⇌ 6-O-phosphonato-beta-D-fructofuranose | cytosol | 5.3.1.9 | NZ_AP025943_1_2402 | -
rxn33862_c0: Ribulose Phosphate 3 Epimerase | L-ribulose-5-phosphate ⇌ L-Xylulose 5-phosphate | cytosol | 5.1.3.1 | - | -